One subsystem of MGYG000313261.gff (ParkinsonLab/ChickenGIT_modeling), a genome-scale metabolic model of an organism or community that the file does not name: 3 reactions and 2 genes.

1. Acetyl-CoA:formate C-acetyltransferase, EC 2.3.1.54
   Pyruvate + CoA => Acetyl-CoA + Formate  (cytosol)
   Genes: MGYG000313261_12_10072_7853

2. ATP:acetate phosphotransferase, EC 2.7.2.1
   ATP + Acetate <=> ADP + Acetylphosphate  (cytosol)
   Genes: MGYG000313261_9_21554_22738

3. propanoyl-CoA:formate C-propanoyltransferase, EC 2.3.1.54
   CoA + 2-Oxobutyrate => Formate + Propionyl-CoA  (cytosol)
   Genes: MGYG000313261_12_10072_7853

Subsystem: (S)-lactate fermentation to propanoate, acetate and hydrogen